A KEGG organism pathway
Organism: Pseudomonas sp. Stari2 (Prokaryotes > Bacteria > other Gammaproteobacteria > Pseudomonas)
Derived from the reference map by orthology, which does not show that the pathway is active here.
Only part of this genome's gene assignments is listed here.

Reaction sequence 1 (genes listed for only part of it)
1) D-Glucose 1-phosphate => dTDP-glucose. dTTP + D-Glucose 1-phosphate <=> Diphosphate + dTDP-glucose (R02328, EC 2.7.7.24). Catalysed by glucose-1-phosphate thymidylyltransferase: rfbA (NH234_04445), rfbA (NH234_21575).
2) dTDP-glucose => dTDP-4-oxo-6-deoxy-D-glucose. dTDP-glucose <=> dTDP-4-oxo-6-deoxy-D-glucose + H2O (R06513, EC 4.2.1.46). Catalysed by dTDP-glucose 4,6-dehydratase: rfbB (NH234_04440), rfbB (NH234_21585).
3) dTDP-4-oxo-6-deoxy-D-glucose <=> dTDP-4-dehydro-beta-L-rhamnose (R06514, EC 5.1.3.13). Catalysed by dTDP-4-dehydrorhamnose 3,5-epimerase: rfbC (NH234_02360), rfbC (NH234_08900).
4) dTDP-4-dehydro-beta-L-rhamnose => dTDP-L-rhamnose. Reaction R02777.

Further reactions
D-Glucose 1-phosphate <=> D-Glucose 6-phosphate (R08639, EC 5.4.2.2). Catalysed by phosphoglucomutase: pgm (NH234_15590); phosphomannomutase / phosphoglucomutase: NH234_21565.
1D-myo-Inositol 3-phosphate => myo-Inositol. 1D-myo-Inositol 3-phosphate + H2O <=> myo-Inositol + Orthophosphate (R01187, EC 3.1.3.25). Catalysed by myo-inositol-1(or 4)-monophosphatase: suhB (NH234_24345).
D-Glucose => D-Glucose 6-phosphate. ATP + D-Glucose <=> ADP + D-Glucose 6-phosphate (R00299, EC 2.7.1.2). Catalysed by glucokinase: NH234_23100.

This pathway is Streptomycin biosynthesis - Pseudomonas sp. Stari2.
KEGG pathway psdt00521
Class: Metabolism > Biosynthesis of other secondary metabolites

Modules complete in this genome
dTDP-L-Rha biosynthesis, Glc-1P => dTDP-L-Rha (M00793)
